One subsystem of 24_shewanella_putrefaciens_gca_003315425 (hariszaf/metabolic_toy_model), a genome-scale metabolic model of an organism or community that the file does not name: 6 reactions and 14 genes.
The model file names no subsystems; reactions are grouped by the subsystem or pathway that their identifiers have in BiGG, VMH, KEGG or MetaCyc, so a group may be only a fragment of its pathway.

1. gamma-L-Glutamyl-L-cysteine:glycine ligase (ADP-forming), EC 6.3.2.3
   ATP + Glycine + gamma-Glutamylcysteine → ADP + Phosphate + GSH + H+  (cytosol)
   Genes: ENSB:TvEJ6kUecQblHrB

2. Glutathione:hydrogen-peroxide oxidoreductase, EC 1.11.1.9
   H2O2 + 2 GSH → 2 H2O + Oxidized glutathione  (cytosol)
   Genes: ENSB:TZ0ezrDWojj2SsQ or ENSB:qXVuX_J5YEdg5fr

3. glutathione:NADP+ oxidoreductase, EC 1.6.4.2, 1.8.1.7
   NADP + 2 GSH ⇌ NADPH + H+ + Oxidized glutathione  (cytosol)
   Genes: ENSB:UPk7FxJeo5fzI5T

4. glutathione gamma-glutamylaminopeptidase, EC 2.3.2.2, 3.4.19.13
   H2O + GSH ⇌ L-Glutamate + Cys-Gly  (cytosol)
   Genes: ENSB:e-Y7xO5YYfR_pnN or ENSB:w_EtPAck4dNjBy6

5. L-Glutamate:L-cysteine gamma-ligase (ADP-forming), EC 6.3.2.2
   ATP + L-Glutamate + L-Cysteine → ADP + Phosphate + H+ + gamma-Glutamylcysteine  (cytosol)
   Genes: ENSB:t0ibXdeLeDtfQHJ

6. L-cysteinylglycine dipeptidase, EC 3.4.11.1, 3.4.11.2, 3.4.11.23
   H2O + Cys-Gly ⇌ Glycine + L-Cysteine  (cytosol)
   Genes: ENSB:vpA4NEQPA-mHwS6 or ENSB:vpA4NEQPA-mHwS6 or ENSB:CxF5WMhgOVQOAMq or ENSB:0zT3vZzGkTrFNjC or ENSB:0ZM8e5Ato8eowt6 or ENSB:lc9pXdAqt9u2ecV or ENSB:G8Ogx0INK-Y6F20 or ENSB:6dufeOBYHENgvgm

Genes: ENSB:TvEJ6kUecQblHrB, ENSB:t0ibXdeLeDtfQHJ, ENSB:vpA4NEQPA-mHwS6, ENSB:CxF5WMhgOVQOAMq, ENSB:0zT3vZzGkTrFNjC, ENSB:0ZM8e5Ato8eowt6, ENSB:lc9pXdAqt9u2ecV, ENSB:G8Ogx0INK-Y6F20, ENSB:6dufeOBYHENgvgm, ENSB:TZ0ezrDWojj2SsQ, ENSB:qXVuX_J5YEdg5fr, ENSB:e-Y7xO5YYfR_pnN, ENSB:w_EtPAck4dNjBy6, ENSB:UPk7FxJeo5fzI5T

Subsystem: Glutathione metabolism